One subsystem of Aquifex aeolicus VF5 SEED model (Fxe/biomodels), a genome-scale metabolic model of Aquifex aeolicus VF5: 3 reactions and 5 genes.

- 4-Hydroxybenzoate + Farnesylfarnesylgeraniol → PPi + 3-Octaprenyl-4-hydroxybenzoate in the cytosol. Hydroxybenzoate octaprenyltransferase (EC 2.5.1.-), encoded by peg.39.
- H+ + 3-Octaprenyl-4-hydroxybenzoate → CO2 + 2-Octaprenylphenol in the cytosol. Octaprenyl-hydroxybenzoate decarboxylase (EC 4.1.1.-), encoded by (peg.1122) or (peg.386).
- S-Adenosyl-L-methionine + 2-Octaprenyl-6-methoxy-1,4-benzoquinone → S-Adenosyl-homocysteine + H+ + 2-Octaprenyl-3-methyl-6-methoxy-1,4-benzoquinone in the cytosol. rxn03397 (EC 2.1.1.-), encoded by (peg.245) or (peg.886).

Genes: peg.39, peg.1122, peg.386, peg.245, peg.886

Subsystem: Ubiquinone Biosynthesis